One subsystem of 1529.18 (emmamglass/ProbioticsAndWomensHealth), a genome-scale metabolic model of Clostridium cadaveris: 6 reactions and 9 genes.
The model file names no subsystems; reactions are grouped by the subsystem or pathway that their identifiers have in BiGG, VMH, KEGG or MetaCyc, so a group may be only a fragment of its pathway.
The model names genes by KEGG entries, such as ccoh:SAMEA4530647_1991. These are probably homologs, not this organism's own genes.

1. L-Histidine Ammonia-Lyase (Urocanate-Forming), EC 4.3.1.3
   L-Histidine -> Urocanate + NH3  (cytosol)
   Genes: ccoh:SAMEA4530647_1991

2. 4,5-Dihydro-4-oxo-5-imidazolepropanoate hydro-lyase, EC 4.2.1.49
   4-Imidazolone-5-propanoate <-> H2O + Urocanate  (cytosol)
   Genes: ccoh:SAMEA4530647_1994

3. 5-Formiminotetrahydrofolate:L-glutamate N-formiminotransferase, EC 2.1.2.5
   5-Formiminotetrahydrofolate + L-Glutamate <-> N-Formimino-L-glutamate + Tetrahydrofolate  (cytosol)
   Genes: abi:Aboo_1135 or spoa:EQM13_04095

4. Imidazole acetaldehyde:NAD+ oxidoreductase, EC 1.2.1.3
   Imidazole acetaldehyde + H2O + NAD <-> 4-Imidazoleacetate + NADH + 2 H+  (cytosol)
   Genes: hhw:NCTC503_00479

5. 4-imidazolone-5-propanoate amidohydrolase, EC 3.5.2.7
   4-Imidazolone-5-propanoate + H2O -> N-Formimino-L-glutamate  (cytosol)
   Genes: spoa:EQM13_04110 or byl:A4V09_10315 or tpk:JO40_03860

6. HISTIDPHOS-RXN, EC 3.1.3.15
   L-histidinol-phosphate + H2O -> L-Histidinol + Phosphate  (cytosol)
   Genes: mpsy:CEK71_09905

Subsystem: Histidine metabolism